Pathway: Microbial metabolism in diverse environments - Pelagerythrobacter marinus (part 1 of 2)
KEGG pathway pmas01120
Organism: Pelagerythrobacter marinus (Prokaryotes > Bacteria > Alphaproteobacteria > Pelagerythrobacter)
The steps and any description are KEGG's general ones. This genome's genes are matched to them by orthology.
Only part of this genome's gene assignments is listed here.
Class: Pathway map

Pentose phosphate pathway, non-oxidative phase, fructose-6P => ribose-5P (module M00007, complete in this genome):
Step 1: D-Fructose 6-phosphate + D-Glyceraldehyde 3-phosphate <=> D-Erythrose 4-phosphate + D-Xylulose 5-phosphate (R01067, EC 2.2.1.1). Catalysed by transketolase: tkt (NCF86_06185), tkt (NCF86_16605).
Step 2: D-Erythrose 4-phosphate + D-Fructose 6-phosphate <=> Sedoheptulose 7-phosphate + D-Glyceraldehyde 3-phosphate. Sedoheptulose 7-phosphate + D-Glyceraldehyde 3-phosphate <=> D-Erythrose 4-phosphate + D-Fructose 6-phosphate (R08575, EC 2.2.1.2). Catalysed by transaldolase: fsa (NCF86_02490).
Step 3: Sedoheptulose 7-phosphate + D-Glyceraldehyde 3-phosphate <=> D-Ribose 5-phosphate + D-Xylulose 5-phosphate (R01641, EC 2.2.1.1). Catalysed by transketolase: tkt.
Step 4: D-Xylulose 5-phosphate <=> D-Ribulose 5-phosphate. D-Ribulose 5-phosphate <=> D-Xylulose 5-phosphate (R01529, EC 5.1.3.1). Catalysed by ribulose-phosphate 3-epimerase: rpe (NCF86_13240).
Step 5: D-Ribulose 5-phosphate <=> D-Ribose 5-phosphate. D-Ribose 5-phosphate <=> D-Ribulose 5-phosphate (R01056, EC 5.3.1.6). Catalysed by ribose 5-phosphate isomerase A: rpiA (NCF86_16695); ribose 5-phosphate isomerase B: rpiB (NCF86_05085).

Assimilatory nitrate reduction, nitrate => ammonia (module M00531, complete in this genome):
Step 1: Nitrate <=> Nitrite. Reaction R00791 or R00794 or R00796 or R00798.
Step 2: Nitrite <=> Ammonia. Ammonia + 3 NAD+ + 2 H2O <=> Nitrite + 3 NADH + 3 H+ (R00787, EC 1.7.1.4). Catalysed by nitrite reductase [NAD(P)H] small subunit: nirD (NCF86_02820); nitrite reductase [NAD(P)H] large subunit: nirB (NCF86_02825). Alternatively: Ammonia + 3 NADP+ + 2 H2O <=> Nitrite + 3 NADPH + 3 H+ (R00789, EC 1.7.1.4). Catalysed by nitrite reductase [NAD(P)H] small subunit: nirD; nitrite reductase [NAD(P)H] large subunit: nirB.

CAM (Crassulacean acid metabolism), dark (module M00168, complete in this genome):
Step 1: Phosphoenolpyruvate + CO2 <=> Oxaloacetate. Orthophosphate + Oxaloacetate <=> H2O + Phosphoenolpyruvate + CO2 (R00345, EC 4.1.1.31). Catalysed by phosphoenolpyruvate carboxylase: NCF86_01410.
Step 2: Oxaloacetate <=> (S)-Malate. (S)-Malate + NAD+ <=> Oxaloacetate + NADH + H+ (R00342, EC 1.1.1.37). Catalysed by malate dehydrogenase: mdh (NCF86_07295), mdh (NCF86_15240).

CAM (Crassulacean acid metabolism), light (module M00169, complete in this genome):
Step 1: (S)-Malate <=> Pyruvate + CO2. (S)-Malate + NADP+ <=> Pyruvate + CO2 + NADPH + H+ (R00216, EC 1.1.1.40). Catalysed by malate dehydrogenase (oxaloacetate-decarboxylating)(NADP+): NCF86_11820.
Step 2: Pyruvate <=> Phosphoenolpyruvate. ATP + Pyruvate + Orthophosphate <=> AMP + Phosphoenolpyruvate + Diphosphate (R00206, EC 2.7.9.1). Catalysed by pyruvate, orthophosphate dikinase: ppdK (NCF86_05295).

Reductive pentose phosphate cycle (Calvin cycle) (module M00165, partly present):
Step 1: CO2 + D-Ribulose 1,5-bisphosphate <=> 3-Phospho-D-glycerate. Reaction R00024.
Step 2: 3-Phospho-D-glycerate <=> 3-Phospho-D-glyceroyl phosphate. ATP + 3-Phospho-D-glycerate <=> ADP + 3-Phospho-D-glyceroyl phosphate (R01512, EC 2.7.2.3). Catalysed by phosphoglycerate kinase: NCF86_06175, pgk (NCF86_16640).
Step 3: 3-Phospho-D-glyceroyl phosphate <=> D-Glyceraldehyde 3-phosphate. D-Glyceraldehyde 3-phosphate + Orthophosphate + NAD+ <=> 3-Phospho-D-glyceroyl phosphate + NADH + H+ (R01061, EC 1.2.1.12). Catalysed by glyceraldehyde 3-phosphate dehydrogenase (phosphorylating): gap (NCF86_06180).
Step 4: D-Glyceraldehyde 3-phosphate <=> Glycerone phosphate (R01015, EC 5.3.1.1). Catalysed by triosephosphate isomerase (TIM): tpiA (NCF86_03205).
Step 5: D-Glyceraldehyde 3-phosphate + Glycerone phosphate <=> D-Fructose 1,6-bisphosphate. D-Fructose 1,6-bisphosphate <=> Glycerone phosphate + D-Glyceraldehyde 3-phosphate (R01068, EC 4.1.2.13). Catalysed by fructose-bisphosphate aldolase, class I: NCF86_06165; fructose-bisphosphate aldolase, class II: fbaA (NCF86_16645).
Step 6: D-Fructose 1,6-bisphosphate <=> D-Fructose 6-phosphate. D-Fructose 1,6-bisphosphate + H2O <=> D-Fructose 6-phosphate + Orthophosphate (R00762, EC 3.1.3.11). Catalysed by fructose-1,6-bisphosphatase II / sedoheptulose-1,7-bisphosphatase: glpX (NCF86_12215).
Step 7: D-Fructose 6-phosphate + D-Glyceraldehyde 3-phosphate <=> D-Erythrose 4-phosphate + D-Xylulose 5-phosphate. Reaction R01067 (tkt), as in step 1 of module M00007.
Step 8: D-Erythrose 4-phosphate + Glycerone phosphate <=> Sedoheptulose 1,7-bisphosphate. Sedoheptulose 1,7-bisphosphate <=> Glycerone phosphate + D-Erythrose 4-phosphate (R01829, EC 4.1.2.13). Catalysed by fructose-bisphosphate aldolase, class I: NCF86_06165; fructose-bisphosphate aldolase, class II: fbaA.
Step 9: From the product of step 7: D-Erythrose 4-phosphate + D-Fructose 6-phosphate <=> Sedoheptulose 7-phosphate + D-Glyceraldehyde 3-phosphate. Reaction R08575 (fsa), as in step 2 of module M00007.
Step 10: From the product of step 8: Sedoheptulose 1,7-bisphosphate <=> Sedoheptulose 7-phosphate. Sedoheptulose 1,7-bisphosphate + H2O <=> Sedoheptulose 7-phosphate + Orthophosphate (R01845, EC 3.1.3.11, 3.1.3.37). Catalysed by fructose-1,6-bisphosphatase II / sedoheptulose-1,7-bisphosphatase: glpX.
Step 11: Sedoheptulose 7-phosphate + D-Glyceraldehyde 3-phosphate <=> D-Ribose 5-phosphate + D-Xylulose 5-phosphate. Reaction R01641 (tkt), as in step 3 of module M00007.
Step 12: D-Ribose 5-phosphate <=> D-Ribulose 5-phosphate. Reaction R01056 (rpiA, rpiB), as in step 5 of module M00007.
Step 13: From the product of step 11: D-Xylulose 5-phosphate <=> D-Ribulose 5-phosphate. Reaction R01529 (rpe), as in step 4 of module M00007.
Step 14: D-Ribulose 5-phosphate <=> D-Ribulose 1,5-bisphosphate. Reaction R01523.

Reductive citrate cycle (Arnon-Buchanan cycle) (module M00173, partly present):
Step 1: Acetyl-CoA <=> Pyruvate. 2 Reduced ferredoxin + Acetyl-CoA + CO2 + 2 H+ <=> 2 Oxidized ferredoxin + Pyruvate + CoA (R01196, EC 1.2.7.11). Catalysed by 2-oxoglutarate/2-oxoacid ferredoxin oxidoreductase subunit alpha: NCF86_07130; 2-oxoglutarate/2-oxoacid ferredoxin oxidoreductase subunit beta: NCF86_07125.
Step 2: Pyruvate <=> Phosphoenolpyruvate. Reaction R00206 (ppdK), as in step 2 of module M00169.
Step 3: Phosphoenolpyruvate <=> Oxaloacetate. Reaction R00345 (NCF86_01410), as in step 1 of module M00168.
Step 4: Oxaloacetate <=> (S)-Malate. Reaction R00342 (mdh), as in step 2 of module M00168.
Step 5: (S)-Malate <=> Fumarate. (S)-Malate <=> Fumarate + H2O (R01082, EC 4.2.1.2). Catalysed by fumarate hydratase, class I: NCF86_13615; fumarate hydratase, class II: fumC (NCF86_07845).
Step 6: Fumarate <=> Succinate. Quinone + Succinate <=> Hydroquinone + Fumarate (R02164, EC 1.3.5.1). Catalysed by succinate dehydrogenase flavoprotein subunit: sdhA (NCF86_08540); succinate dehydrogenase iron-sulfur subunit: NCF86_08175; succinate dehydrogenase cytochrome b subunit: sdhC (NCF86_08550); succinate dehydrogenase membrane anchor subunit: sdhD (NCF86_08545).
Step 7: Succinate <=> Succinyl-CoA. ATP + Succinate + CoA <=> ADP + Orthophosphate + Succinyl-CoA (R00405, EC 6.2.1.5). Catalysed by succinyl-CoA synthetase alpha subunit: sucD (NCF86_07305); succinyl-CoA synthetase beta subunit: sucC (NCF86_12455).
Step 8: Succinyl-CoA <=> 2-Oxoglutarate. 2 Reduced ferredoxin + Succinyl-CoA + CO2 + 2 H+ <=> 2 Oxidized ferredoxin + 2-Oxoglutarate + CoA (R01197, EC 1.2.7.11, 1.2.7.3). Catalysed by 2-oxoglutarate/2-oxoacid ferredoxin oxidoreductase subunit alpha: NCF86_07130; 2-oxoglutarate/2-oxoacid ferredoxin oxidoreductase subunit beta: NCF86_07125.
Step 9: 2-Oxoglutarate <=> Isocitrate. Isocitrate + NADP+ <=> 2-Oxoglutarate + CO2 + NADPH + H+ (R00267, EC 1.1.1.42). Catalysed by isocitrate dehydrogenase: NCF86_03030.
Step 10: Isocitrate <=> cis-Aconitate. Isocitrate <=> cis-Aconitate + H2O (R01900, EC 4.2.1.3). Catalysed by aconitate hydratase: acnA (NCF86_14960).
Step 11: cis-Aconitate <=> Citrate. Citrate <=> cis-Aconitate + H2O (R01325, EC 4.2.1.3). Catalysed by aconitate hydratase: acnA.
Step 12: Citrate <=> (3S)-Citryl-CoA. Reaction R01322.
Step 13: (3S)-Citryl-CoA <=> Oxaloacetate + Acetyl-CoA. Reaction R00354.

Pentose phosphate pathway (Pentose phosphate cycle) (module M00004, partly present):
Step 1: beta-D-Glucose 6-phosphate <=> D-Glucono-1,5-lactone 6-phosphate. beta-D-Glucose 6-phosphate + NADP+ <=> D-Glucono-1,5-lactone 6-phosphate + NADPH + H+ (R02736, EC 1.1.1.363, 1.1.1.49). Catalysed by glucose-6-phosphate 1-dehydrogenase: zwf (NCF86_01400). Alternatively: beta-D-Glucose 6-phosphate + NAD+ <=> D-Glucono-1,5-lactone 6-phosphate + NADH + H+ (R10907, EC 1.1.1.363). Catalysed by glucose-6-phosphate 1-dehydrogenase: zwf.
Step 2: D-Glucono-1,5-lactone 6-phosphate <=> 6-Phospho-D-gluconate. Reaction R02035.
Step 3: 6-Phospho-D-gluconate <=> D-Ribulose 5-phosphate. Reaction R01528 or R10221.
Step 4: D-Ribulose 5-phosphate <=> D-Xylulose 5-phosphate. Reaction R01529 (rpe), as in step 4 of module M00007.
Step 5: From the product of step 3: D-Ribulose 5-phosphate <=> D-Ribose 5-phosphate. Reaction R01056 (rpiA, rpiB), as in step 5 of module M00007.
Step 6: D-Ribose 5-phosphate + D-Xylulose 5-phosphate <=> Sedoheptulose 7-phosphate + D-Glyceraldehyde 3-phosphate. Reaction R01641 (tkt), as in step 3 of module M00007.
Step 7: Sedoheptulose 7-phosphate + D-Glyceraldehyde 3-phosphate <=> D-Erythrose 4-phosphate + D-Fructose 6-phosphate. Reaction R08575 (fsa), as in step 2 of module M00007.
Step 8: D-Erythrose 4-phosphate + D-Xylulose 5-phosphate <=> D-Fructose 6-phosphate + D-Glyceraldehyde 3-phosphate. Reaction R01067 (tkt), as in step 1 of module M00007.
Step 9: D-Fructose 6-phosphate <=> alpha-D-Glucose 6-phosphate. alpha-D-Glucose 6-phosphate <=> D-Fructose 6-phosphate (R13199, EC 5.3.1.9). Catalysed by glucose-6-phosphate isomerase: pgi (NCF86_05980).
Step 10: alpha-D-Glucose 6-phosphate <=> beta-D-Glucose 6-phosphate (R02739, EC 5.3.1.9). Catalysed by glucose-6-phosphate isomerase: pgi.

Catechol meta-cleavage, catechol => acetyl-CoA / 4-methylcatechol => propanoyl-CoA (module M00569, partly present):
Step 1: Catechol <=> 2-Hydroxymuconate semialdehyde. Reaction R00816.
Step 2: 2-Hydroxymuconate semialdehyde <=> 2-Hydroxymuconate. Reaction R02762.
Step 3: 2-Hydroxymuconate <=> gamma-Oxalocrotonate. Reaction R03966.
Step 4: gamma-Oxalocrotonate <=> 2-Hydroxy-2,4-pentadienoate. Reaction R02602.
  Alternative to steps 2-4: 2-Hydroxymuconate semialdehyde <=> 2-Hydroxy-2,4-pentadienoate. 2-Hydroxy-2,4-pentadienoate + Formate <=> 2-Hydroxymuconate semialdehyde + H2O (R02604, EC 3.7.1.9). Catalysed by 2-hydroxymuconate-semialdehyde hydrolase: NCF86_10580.
Step 5: 2-Hydroxy-2,4-pentadienoate <=> 4-Hydroxy-2-oxopentanoate. 2-Hydroxy-2,4-pentadienoate + H2O <=> 4-Hydroxy-2-oxopentanoate (R02601, EC 4.2.1.80). Catalysed by 2-keto-4-pentenoate hydratase: NCF86_14110; 2-oxopent-4-enoate/cis-2-oxohex-4-enoate hydratase: NCF86_10595.
Step 6: 4-Hydroxy-2-oxopentanoate <=> Pyruvate + Acetaldehyde. Acetaldehyde + Pyruvate <=> 4-Hydroxy-2-oxopentanoate (R00750, EC 4.1.3.39). Catalysed by 4-hydroxy-2-oxovalerate/4-hydroxy-2-oxohexanoate aldolase: dmpG (NCF86_10605).
Step 7: Acetaldehyde <=> Acetyl-CoA. Acetaldehyde + CoA + NAD+ <=> Acetyl-CoA + NADH + H+ (R00228, EC 1.2.1.10). Catalysed by acetaldehyde/propanal dehydrogenase: NCF86_10600.
Step 8: New starting compound: 4-Methylcatechol <=> 2-Hydroxy-5-methyl-cis,cis-muconic semialdehyde. Reaction R05295.
Step 9: 2-Hydroxy-5-methyl-cis,cis-muconic semialdehyde <=> 2-Hydroxy-5-methyl-cis,cis-muconate. Reaction R05353.
Step 10: 2-Hydroxy-5-methyl-cis,cis-muconate <=> 2-Oxo-5-methyl-cis-muconate. Reaction R05389.
Step 11: 2-Oxo-5-methyl-cis-muconate <=> 2-Hydroxy-cis-hex-2,4-dienoate. Reaction R05374.
  Alternative to steps 9-11: 2-Hydroxy-5-methyl-cis,cis-muconic semialdehyde <=> 2-Hydroxy-cis-hex-2,4-dienoate. 2-Hydroxy-5-methyl-cis,cis-muconic semialdehyde + H2O <=> Formate + 2-Hydroxy-cis-hex-2,4-dienoate (R05865, EC 3.7.1.9). Catalysed by 2-hydroxymuconate-semialdehyde hydrolase: NCF86_10580.
Step 12: 2-Hydroxy-cis-hex-2,4-dienoate <=> 4-Hydroxy-2-oxohexanoic acid. 2-Hydroxy-cis-hex-2,4-dienoate + H2O <=> 4-Hydroxy-2-oxohexanoic acid (R05864, EC 4.2.1.132). Catalysed by 2-oxopent-4-enoate/cis-2-oxohex-4-enoate hydratase: NCF86_10595.
Step 13: 4-Hydroxy-2-oxohexanoic acid <=> Pyruvate + Propanal. Propanal + Pyruvate <=> 4-Hydroxy-2-oxohexanoic acid (R05298, EC 4.1.3.43). Catalysed by 4-hydroxy-2-oxovalerate/4-hydroxy-2-oxohexanoate aldolase: dmpG.
Step 14: Propanal <=> Propanoyl-CoA. Propanal + NAD+ + CoA <=> Propanoyl-CoA + NADH + H+ (R09097, EC 1.2.1.87). Catalysed by acetaldehyde/propanal dehydrogenase: NCF86_10600.

Assimilatory sulfate reduction, sulfate => H2S (module M00176, partly present):
Step 1: Sulfate <=> Adenylyl sulfate. ATP + Sulfate <=> Diphosphate + Adenylyl sulfate (R00529, EC 2.7.7.4). Catalysed by bifunctional enzyme CysN/CysC: cysN (NCF86_12300); sulfate adenylyltransferase subunit 2: cysD (NCF86_12295).
Step 2: Adenylyl sulfate <=> 3'-Phosphoadenylyl sulfate. ATP + Adenylyl sulfate <=> ADP + 3'-Phosphoadenylyl sulfate (R00509, EC 2.7.1.25). Catalysed by bifunctional enzyme CysN/CysC: cysN.
Step 3: 3'-Phosphoadenylyl sulfate <=> Sulfite. Thioredoxin + 3'-Phosphoadenylyl sulfate <=> Thioredoxin disulfide + Sulfite + Adenosine 3',5'-bisphosphate (R02021, EC 1.8.4.8). Catalysed by phosphoadenosine phosphosulfate reductase: NCF86_02320.
Step 4: Sulfite <=> Hydrogen sulfide. Hydrogen sulfide + 3 NADP+ + 3 H2O <=> Sulfite + 3 NADPH + 3 H+ (R00858, EC 1.8.1.2). Catalysed by sulfite reductase (NADPH) hemoprotein beta-component: NCF86_02330.

Galacturonate degradation, bacteria, galacturonate => pyruvate + glyceraldehyde-3P (module M00631, partly present):
Step 1: D-Galacturonate <=> D-Tagaturonate (R01983, EC 5.3.1.12). Catalysed by glucuronate isomerase: uxaC (NCF86_14185), uxaC (NCF86_15840).
Step 2: D-Tagaturonate <=> D-Altronate. Reaction R02555.
Step 3: D-Altronate <=> 2-Dehydro-3-deoxy-D-gluconate. D-Altronate <=> 2-Dehydro-3-deoxy-D-gluconate + H2O (R01540, EC 4.2.1.7). Catalysed by altronate hydrolase: NCF86_14180, NCF86_15845.
Step 4: 2-Dehydro-3-deoxy-D-gluconate <=> 2-Dehydro-3-deoxy-6-phospho-D-gluconate. ATP + 2-Dehydro-3-deoxy-D-gluconate <=> ADP + 2-Dehydro-3-deoxy-6-phospho-D-gluconate (R01541, EC 2.7.1.45). Catalysed by 2-dehydro-3-deoxygluconokinase: NCF86_09600, NCF86_14130.
Step 5: 2-Dehydro-3-deoxy-6-phospho-D-gluconate <=> Pyruvate + D-Glyceraldehyde 3-phosphate. 2-Dehydro-3-deoxy-6-phospho-D-gluconate <=> D-Glyceraldehyde 3-phosphate + Pyruvate (R05605, EC 4.1.2.14). Catalysed by 2-dehydro-3-deoxyphosphogluconate aldolase / (4S)-4-hydroxy-2-oxoglutarate aldolase: eda (NCF86_01390); 2-dehydro-3-deoxy-phosphogluconate aldolase: NCF86_16785.

Further reactions:
  Acetyl-CoA <=> Malonyl-CoA. ATP + Acetyl-CoA + HCO3- <=> ADP + Orthophosphate + Malonyl-CoA (R00742, EC 6.4.1.2). Catalysed by acetyl-CoA carboxylase, biotin carboxylase subunit: accC (NCF86_06540), accC (NCF86_15130); acetyl-CoA carboxylase carboxyl transferase subunit alpha: NCF86_05885; acetyl-CoA carboxylase carboxyl transferase subunit beta: accD (NCF86_07580); acetyl-CoA carboxylase biotin carboxyl carrier protein: accB (NCF86_06535), accB (NCF86_15135).
  3-Hydroxypropionyl-CoA <=> Propenoyl-CoA. 3-Hydroxypropionyl-CoA <=> Propenoyl-CoA + H2O (R03045, EC 4.2.1.17). Catalysed by enoyl-CoA hydratase: NCF86_14270.
  Propanoyl-CoA <=> (S)-Methylmalonyl-CoA. ATP + Propanoyl-CoA + HCO3- <=> ADP + Orthophosphate + (S)-Methylmalonyl-CoA (R01859, EC 6.4.1.3). Catalysed by propionyl-CoA carboxylase alpha subunit: NCF86_05920; propionyl-CoA carboxylase beta subunit: NCF86_05960.
  (S)-Methylmalonyl-CoA <=> (R)-Methylmalonyl-CoA. (R)-Methylmalonyl-CoA <=> (S)-Methylmalonyl-CoA (R02765, EC 5.1.99.1). Catalysed by methylmalonyl-CoA/ethylmalonyl-CoA epimerase: mce (NCF86_05950).
  (R)-Methylmalonyl-CoA <=> Succinyl-CoA (R00833, EC 5.4.99.2). Catalysed by methylmalonyl-CoA mutase: scpA (NCF86_05940), scpA (NCF86_16685).
  2-Methylfumaryl-CoA <=> 3-Methylfumaryl-CoA (R09283, EC 5.4.1.3). Catalysed by 2-methylfumaryl-CoA isomerase: NCF86_09185.
  3-Methylfumaryl-CoA <=> (3S)-Citramalyl-CoA. 3-Methylfumaryl-CoA + H2O <=> (3S)-Citramalyl-CoA (R09282, EC 4.2.1.153). Catalysed by 3-methylfumaryl-CoA hydratase: NCF86_13705.
  Crotonoyl-CoA <=> (S)-3-Hydroxybutanoyl-CoA. (S)-3-Hydroxybutanoyl-CoA <=> Crotonoyl-CoA + H2O (R03026, EC 4.2.1.17). Catalysed by enoyl-CoA hydratase: NCF86_14270.
  (S)-3-Hydroxybutanoyl-CoA <=> Acetoacetyl-CoA. (S)-3-Hydroxybutanoyl-CoA + NAD+ <=> Acetoacetyl-CoA + NADH + H+ (R01975, EC 1.1.1.35). Catalysed by 3-hydroxyacyl-CoA dehydrogenase: NCF86_10115.
  Acetoacetyl-CoA <=> Acetyl-CoA. 2 Acetyl-CoA <=> CoA + Acetoacetyl-CoA (R00238, EC 2.3.1.16, 2.3.1.9). Catalysed by acetyl-CoA C-acetyltransferase: NCF86_01950, NCF86_08100, NCF86_09075, NCF86_10105, NCF86_13710, NCF86_14195, NCF86_14380, NCF86_14385, NCF86_14770, NCF86_16985.
  Acetoacetyl-CoA <=> (R)-3-Hydroxybutanoyl-CoA. (R)-3-Hydroxybutanoyl-CoA + NADP+ <=> Acetoacetyl-CoA + NADPH + H+ (R01977, EC 1.1.1.36). Catalysed by acetoacetyl-CoA reductase: phbB (NCF86_13375).
  (2S)-Ethylmalonyl-CoA <=> (2R)-Ethylmalonyl-CoA (R09979, EC 5.1.99.1). Catalysed by methylmalonyl-CoA/ethylmalonyl-CoA epimerase: mce.
  Oxaloacetate + Acetyl-CoA <=> Citrate. Citrate + CoA <=> Acetyl-CoA + H2O + Oxaloacetate (R00351, EC 2.3.3.1). Catalysed by citrate synthase: NCF86_07970.
  Isocitrate <=> Oxalosuccinate. Isocitrate + NADP+ <=> Oxalosuccinate + NADPH + H+ (R01899, EC 1.1.1.42). Catalysed by isocitrate dehydrogenase: NCF86_03030.
  Oxalosuccinate <=> 2-Oxoglutarate. Oxalosuccinate <=> 2-Oxoglutarate + CO2 (R00268, EC 1.1.1.42). Catalysed by isocitrate dehydrogenase: NCF86_03030.
  2-Oxoglutarate <=> L-Glutamate. L-Glutamate + NADP+ + H2O <=> 2-Oxoglutarate + Ammonia + NADPH + H+ (R00248, EC 1.4.1.13). Catalysed by glutamate synthase (NADPH) large chain: gltB (NCF86_14800), gltB (NCF86_15325); glutamate synthase (NADPH) small chain: NCF86_14805, gltD (NCF86_15320).
  5-Oxopentanoate <=> Glutarate. 5-Oxopentanoate + NAD+ + H2O <=> Glutarate + NADH + H+ (R02401, EC 1.2.1.20). Catalysed by succinate-semialdehyde dehydrogenase / glutarate-semialdehyde dehydrogenase: NCF86_14575.
  Glutaryl-CoA <=> Crotonoyl-CoA. Glutaryl-CoA + Electron-transferring flavoprotein <=> Crotonoyl-CoA + Reduced electron-transferring flavoprotein + CO2 (R02488, EC 1.3.8.6). Catalysed by glutaryl-CoA dehydrogenase: NCF86_10035.
  Glycine <=> L-Serine. 5,10-Methylenetetrahydrofolate + Glycine + H2O <=> Tetrahydrofolate + L-Serine (R00945, EC 2.1.2.1). Catalysed by glycine hydroxymethyltransferase: NCF86_05080.
  Hydroxypyruvate <=> D-Glycerate. D-Glycerate + NAD+ <=> Hydroxypyruvate + NADH + H+ (R01388, EC 1.1.1.26). Catalysed by glyoxylate reductase: NCF86_08115.
  D-Glycerate <=> 2-Phospho-D-glycerate. D-Glycerate + ATP <=> 2-Phospho-D-glycerate + ADP (R08572, EC 2.7.1.165). Catalysed by glycerate 2-kinase: garK (NCF86_15755), NCF86_16965.
  2-Phospho-D-glycerate <=> Phosphoenolpyruvate. 2-Phospho-D-glycerate <=> Phosphoenolpyruvate + H2O (R00658, EC 4.2.1.11). Catalysed by enolase 1/2/3: eno (NCF86_05165).
  trans-Cinnamate <=> cis-3-(3-Carboxyethenyl)-3,5-cyclohexadiene-1,2-diol. trans-Cinnamate + Oxygen + NADH + H+ <=> cis-3-(3-Carboxyethenyl)-3,5-cyclohexadiene-1,2-diol + NAD+ (R06783, EC 1.14.12.19). Catalysed by 3-phenylpropionate/trans-cinnamate dioxygenase ferredoxin reductase component: NCF86_10565, NCF86_13500, NCF86_16560.
  2-(1,2-Epoxy-1,2-dihydrophenyl)acetyl-CoA <=> 2-Oxepin-2(3H)-ylideneacetyl-CoA (R09837, EC 5.3.3.18). Catalysed by 2-(1,2-epoxy-1,2-dihydrophenyl)acetyl-CoA isomerase: NCF86_05945.
  3-Oxo-5,6-dehydrosuberyl-CoA <=> 5-Carboxy-2-pentenoyl-CoA. 3-Oxo-5,6-dehydrosuberyl-CoA + CoA <=> 5-Carboxy-2-pentenoyl-CoA + Acetyl-CoA (R09839, EC 2.3.1.223). Catalysed by 2-(1,2-epoxy-1,2-dihydrophenyl)acetyl-CoA isomerase: NCF86_05945.
  5-Carboxy-2-pentenoyl-CoA <=> (3S)-3-Hydroxyadipyl-CoA. 5-Carboxy-2-pentenoyl-CoA + H2O <=> (3S)-3-Hydroxyadipyl-CoA (R06942, EC 4.2.1.17). Catalysed by enoyl-CoA hydratase: NCF86_14270.
  (3S)-3-Hydroxyadipyl-CoA <=> 3-Oxoadipyl-CoA. (3S)-3-Hydroxyadipyl-CoA + NAD+ <=> 3-Oxoadipyl-CoA + NADH + H+ (R06941, EC 1.1.1.157). Catalysed by 3-hydroxybutyryl-CoA dehydrogenase: NCF86_11845.
  3-Oxoadipyl-CoA <=> Succinyl-CoA. Succinyl-CoA + Acetyl-CoA <=> CoA + 3-Oxoadipyl-CoA (R00829, EC 2.3.1.16). Catalysed by acetyl-CoA acyltransferase: NCF86_01950, NCF86_10105, NCF86_14770.
  Acetate <=> Acetyl-CoA. ATP + Acetate + CoA <=> AMP + Diphosphate + Acetyl-CoA (R00235, EC 6.2.1.1). Catalysed by acetyl-CoA synthetase: acs (NCF86_05265).
  10-Formyltetrahydrofolate <=> 5,10-Methenyltetrahydrofolate. 5,10-Methenyltetrahydrofolate + H2O <=> 10-Formyltetrahydrofolate + H+ (R01655, EC 3.5.4.9). Catalysed by methylenetetrahydrofolate dehydrogenase (NADP+) / methenyltetrahydrofolate cyclohydrolase: folD (NCF86_13685).
  5,10-Methenyltetrahydrofolate <=> 5,10-Methylenetetrahydrofolate. 5,10-Methylenetetrahydrofolate + NADP+ <=> 5,10-Methenyltetrahydrofolate + NADPH (R01220, EC 1.5.1.5). Catalysed by methylenetetrahydrofolate dehydrogenase (NADP+) / methenyltetrahydrofolate cyclohydrolase: folD.
  5,10-Methylenetetrahydrofolate <=> 5-Methyltetrahydrofolate. 5-Methyltetrahydrofolate + NAD+ <=> 5,10-Methylenetetrahydrofolate + NADH + H+ (R07168, EC 1.5.1.54). Catalysed by methylenetetrahydrofolate reductase (NADH): metF (NCF86_14210).
  Cadaverine <=> 5-Aminopentanal. Cadaverine + 2-Oxoglutarate <=> 5-Aminopentanal + L-Glutamate (R12214, EC 2.6.1.82). Catalysed by putrescine aminotransferase: ygjG (NCF86_15980).
  (2R)-3-Sulfolactate <=> 3-Sulfopyruvate. (2R)-3-Sulfolactate + NAD+ <=> 3-Sulfopyruvate + NADH + H+ (R07136, EC 1.1.1.37). Catalysed by malate dehydrogenase: mdh.
  L-Aspartate <=> 4-Phospho-L-aspartate. ATP + L-Aspartate <=> ADP + 4-Phospho-L-aspartate (R00480, EC 2.7.2.4). Catalysed by aspartate kinase: NCF86_10835.
  4-Phospho-L-aspartate <=> L-Aspartate 4-semialdehyde. L-Aspartate 4-semialdehyde + Orthophosphate + NADP+ <=> 4-Phospho-L-aspartate + NADPH + H+ (R02291, EC 1.2.1.11). Catalysed by aspartate-semialdehyde dehydrogenase: NCF86_06765.
  3-Oxopropanoate <=> Acetyl-CoA. 3-Oxopropanoate + CoA + NAD+ <=> Acetyl-CoA + CO2 + NADH + H+ (R00705, EC 1.2.1.18, 1.2.1.27). Catalysed by malonate-semialdehyde dehydrogenase (acetylating) / methylmalonate-semialdehyde dehydrogenase: NCF86_14295.
  3-Oxopropanoate <=> Acetyl-CoA. 3-Oxopropanoate + CoA + NADP+ <=> Acetyl-CoA + CO2 + NADPH + H+ (R00706, EC 1.2.1.18). Catalysed by malonate-semialdehyde dehydrogenase (acetylating) / methylmalonate-semialdehyde dehydrogenase: NCF86_14295.
  6-Phospho-D-gluconate <=> 2-Dehydro-3-deoxy-6-phospho-D-gluconate. 6-Phospho-D-gluconate <=> 2-Dehydro-3-deoxy-6-phospho-D-gluconate + H2O (R02036, EC 4.2.1.12). Catalysed by phosphogluconate dehydratase: edd (NCF86_01395).
  Oxaloacetate <=> Phosphoenolpyruvate. ATP + Oxaloacetate <=> ADP + Phosphoenolpyruvate + CO2 (R00341, EC 4.1.1.49). Catalysed by phosphoenolpyruvate carboxykinase (ATP): NCF86_07630.
  3-(Methylthio)propanoyl-CoA <=> 3-(Methylthio)acryloyl-CoA. 3-(Methylthio)propanoyl-CoA + Acceptor <=> 3-(Methylthio)acryloyl-CoA + Reduced acceptor (R11130, EC 1.3.99.41). Catalysed by 3-(methylsulfanyl)propanoyl-CoA dehydrogenase: NCF86_05320, NCF86_12825.
  (Z)-But-2-ene-1,2,3-tricarboxylate <=> (2S,3R)-3-Hydroxybutane-1,2,3-tricarboxylate. (2S,3R)-3-Hydroxybutane-1,2,3-tricarboxylate <=> (Z)-But-2-ene-1,2,3-tricarboxylate + H2O (R04425, EC 4.2.1.99). Catalysed by aconitate hydratase A / 2-methylisocitrate dehydratase: acnA.
  Glycolate <=> Glyoxylate. Glycolate + NAD+ <=> Glyoxylate + NADH + H+ (R00717, EC 1.1.1.26). Catalysed by glyoxylate reductase: NCF86_08115.
  Fumarate + Acetoacetate <=> 4-Fumarylacetoacetate. Acetoacetate + Fumarate <=> 4-Fumarylacetoacetate + H2O (R01364, EC 3.7.1.2). Catalysed by fumarylacetoacetate (FAA) hydrolase: NCF86_10045.
  (S)-Malate <=> Glyoxylate. (S)-Malate + CoA <=> Acetyl-CoA + H2O + Glyoxylate (R00472, EC 2.3.3.9). Catalysed by malate synthase: NCF86_09805.
